One subsystem of AGORA2 Streptococcus pneumoniae 7286 06, a genome-scale metabolic model of Streptococcus pneumoniae 7286 06, version 2.01: 53 reactions and 24 genes.

1. Adenylate Kinase, EC 2.7.4.3
   AMP + ATP <=> 2 ADP  (cytosol)
   Genes: 760869.3.237_17.peg
   Rhea 12976; KEGG R00127; MetaNetX MNXR95450

2. adenylate kinase (Inorganic triphosphate), EC 2.7.4.3
   AMP + triphosphate(5-) <=> ADP + Diphosphate  (cytosol)
   Genes: SPAR128_RS04320
   MetaNetX MNXR480

3. Adentylate Kinase (GTP), EC 2.7.4.10, 2.7.4.4
   AMP + GTP <=> ADP + GDP  (cytosol)
   Genes: 760869.3.237_17.peg
   MetaNetX MNXR95452

4. Adenylate Cyclase, EC 4.6.1.1
   ATP => 3,5-cyclic AMP(1-) + Diphosphate  (cytosol)
   Genes: SPAR128_RS05845 or SPAR128_RS05845
   Rhea 15392; KEGG R00089; MetaNetX MNXR95444

5. ADPribose Diphosphatase, EC 3.6.1.13
   ADPribose + Water => AMP + 2 proton + alpha-D-Ribose 5-phosphate  (cytosol)
   Genes: SPAR128_RS09040
   MetaNetX MNXR95480

6. 3, 5-Bisphosphate Nucleotidase, EC 3.1.3.7, 3.1.3.97
   Water + adenosine 3,5-bismonophosphate(4-) => AMP + hydrogenphosphate  (cytosol)
   Rhea 10043; KEGG R00188; MetaNetX MNXR96321

7. ATPcytidine 5-Phosphotransferase, EC 2.7.1.213, 2.7.1.48
   ATP + Cytidine => ADP + CMP + proton  (cytosol)
   Genes: SPAR128_RS06285
   Rhea 24677; KEGG R00513; MetaNetX MNXR97041

8. cytidine kinase (GTP), EC 2.7.1.213, 2.7.1.48
   Cytidine + GTP => CMP + GDP + proton  (cytosol)
   Genes: SPAR128_RS06285
   Rhea 28165; KEGG R00517; MetaNetX MNXR97042

9. Cytidylate Kinase (CMP), EC 2.7.4.14, 2.7.4.25
   ATP + CMP <=> ADP + CDP  (cytosol)
   Genes: SPAR128_RS10235
   Rhea 11603; KEGG R00512; MetaNetX MNXR97047

10. adenylate kinase (CTP)
   AMP + CTP <=> ADP + CDP  (cytosol)
   Genes: 760869.3.237_17.peg

11. Nucleoside-Diphosphate Kinase (ATP:CDP), EC 2.7.4.6
   ATP + CDP <=> ADP + CTP  (cytosol)
   Genes: SPAR128_RS12130
   Rhea 25240; KEGG R00570; MetaNetX MNXR101936

12. ribonucleoside-triphosphate reductase (CTP), EC 1.17.4.2
   CTP + Reduced thioredoxin => dCTP + Water + Oxidized thioredoxin  (cytosol)
   Genes: SPAR128_RS04185
   KEGG R02022; MetaNetX MNXR104076

13. adenylate kinase (dCTP)
   AMP + dCTP <=> ADP + dCDP  (cytosol)
   Genes: 760869.3.237_17.peg

14. Cytidylate Kinase (dCMP), EC 2.7.4.13, 2.7.4.14, 2.7.4.25
   ATP + dCMP <=> ADP + dCDP  (cytosol)
   Genes: SPAR128_RS10235
   Rhea 25097; KEGG R01665; MetaNetX MNXR97053

15. Nucleoside-Diphosphate Kinase (ATP:dCDP), EC 2.7.4.6
   ATP + dCDP <=> ADP + dCTP  (cytosol)
   Genes: SPAR128_RS12130
   Rhea 27681; KEGG R02326; MetaNetX MNXR101939

16. Ribonucleoside-Diphosphate Reductase (CDP), EC 1.17.4.1
   CDP + Reduced thioredoxin => dCDP + Water + Oxidized thioredoxin  (cytosol)
   Genes: SPAR128_RS06150 and SPAR128_RS06155 and SPAR128_RS03990
   KEGG R02024; MetaNetX MNXR104064

17. Deoxyguanylate Kinase (dGMP:ATP), EC 2.7.4.12, 2.7.4.13, 2.7.4.8
   ATP + dGMP <=> ADP + dGDP  (cytosol)
   Genes: SPAR128_RS10895
   Rhea 12700; KEGG R02090; MetaNetX MNXR97320

18. adenylate kinase (dGTP)
   AMP + dGTP <=> ADP + dGDP  (cytosol)
   Genes: 760869.3.237_17.peg

19. Nucleoside-Diphosphate Kinase (ATP:dGDP), EC 2.7.4.6
   ATP + dGDP <=> ADP + dGTP  (cytosol)
   Genes: SPAR128_RS12130
   Rhea 27693; KEGG R01857; MetaNetX MNXR96118

20. Deoxyuridine Kinase (ATP:Deoxyuridine), EC 2.7.1.145, 2.7.1.21
   ATP + Deoxyuridine => ADP + dUMP + proton  (cytosol)
   Genes: SPAR128_RS09225
   Rhea 28209; KEGG R02099; MetaNetX MNXR97817

21. Thymidylate Synthase, EC 2.1.1.45
   dUMP + 5,10-Methylenetetrahydrofolate => 7,8-Dihydrofolate + dTMP  (cytosol)
   Genes: 760869.3.973_20.peg
   KEGG R02101; MetaNetX MNXR104889

22. DTMP Kinase, EC 2.7.4.12, 2.7.4.13, 2.7.4.9
   ATP + dTMP => ADP + dTDP  (cytosol)
   Genes: SPAR128_RS08800
   Rhea 13520; KEGG R02094; MetaNetX MNXR97804

23. adenylate kinase (dTTP)
   AMP + dTTP <=> ADP + dTDP  (cytosol)
   Genes: 760869.3.237_17.peg

24. Nucleoside-Diphosphate Kinase (ATP:dTDP), EC 2.7.4.6
   ATP + dTDP <=> ADP + dTTP  (cytosol)
   Genes: SPAR128_RS12130
   Rhea 27685; KEGG R02093; MetaNetX MNXR101937

25. Deoxyuridine Phosphorylase, EC 2.4.2.1, 2.4.2.2, 2.4.2.3, 2.4.2.4
   Deoxyuridine + hydrogenphosphate <=> 2-Deoxy-D-ribose 1-phosphate + uracil  (cytosol)
   Genes: (SPAR128_RS08315 or SPAR128_RS08295) or SPAR128_RS08345
   Rhea 22827; KEGG R02484; MetaNetX MNXR97818

26. Nucleoside-Diphosphate Kinase (ATP:GDP), EC 2.7.4.6
   ATP + GDP <=> ADP + GTP  (cytosol)
   Genes: SPAR128_RS12130
   Rhea 27689; KEGG R00330; MetaNetX MNXR96119

27. Nucleoside-Diphosphate Kinase (ATP:UDP), EC 2.7.4.6
   ATP + UDP <=> ADP + UTP  (cytosol)
   Genes: 760869.3.1859_16.peg
   Rhea 25101; KEGG R00156; MetaNetX MNXR101935

28. CTP Synthase (NH3), EC 6.3.4.2
   ATP + Ammonium + UTP => ADP + CTP + 2 proton + hydrogenphosphate  (cytosol)
   Genes: SPAR128_RS05445
   Rhea 16600; KEGG R00571; MetaNetX MNXR96944

29. UTPcytidine 5-phosphotransferase, EC 2.7.1.48
   Cytidine + UTP => CMP + proton + UDP  (cytosol)
   Genes: SPAR128_RS06285
   MetaNetX MNXR73672

30. ribonucleoside-triphosphate reductase (UTP), EC 1.17.4.2
   Reduced thioredoxin + UTP => dUTP + Water + Oxidized thioredoxin  (cytosol)
   Genes: SPAR128_RS04185
   KEGG R02023; MetaNetX MNXR104079

31. adenylate kinase (dUTP)
   AMP + dUTP <=> ADP + dUDP  (cytosol)
   Genes: 760869.3.237_17.peg

32. Nucleoside-Diphosphate Kinase (ATP:dUDP), EC 2.7.4.6
   ATP + dUDP <=> ADP + dUTP  (cytosol)
   Genes: SPAR128_RS12130
   Rhea 28585; KEGG R02331; MetaNetX MNXR101938

33. Uridine triphosphate:AMP phosphotransferase, EC 2.7.4.10
   AMP + UTP <=> ADP + UDP  (cytosol)
   Genes: 760869.3.237_17.peg
   MetaNetX MNXR73615

34. Purine-Nucleoside Phosphorylase (Adenosine), EC 2.4.2.1
   Adenosine + hydrogenphosphate <=> Adenine + alpha-D-Ribose 1-phosphate  (cytosol)
   Genes: SPAR128_RS08315 or SPAR128_RS08295
   Rhea 27645; KEGG R01561; MetaNetX MNXR103343

35. Purine-Nucleoside Phosphorylase (Xanthosine), EC 2.4.2.-, 2.4.2.1
   hydrogenphosphate + xanthosine <=> alpha-D-Ribose 1-phosphate + Xanthine  (cytosol)
   Genes: SPAR128_RS08315 or SPAR128_RS08295
   Rhea 27641; KEGG R02297; MetaNetX MNXR103349

36. Ribonucleoside-Diphosphate Reductase (ADP), EC 1.17.4.1
   ADP + Reduced thioredoxin => dADP + Water + Oxidized thioredoxin  (cytosol)
   Genes: SPAR128_RS06150 and SPAR128_RS06155 and SPAR128_RS03990
   KEGG R02017; MetaNetX MNXR104060

37. adenylate kinase (dATP)
   AMP + dATP <=> ADP + dADP  (cytosol)
   Genes: 760869.3.237_17.peg

38. guanylate kinase (GMPdATP), EC 2.7.4.8
   dATP + GMP <=> dADP + GDP  (cytosol)
   Genes: SPAR128_RS10895
   MetaNetX MNXR69139

39. Nucleoside-Diphosphate Kinase (ATP:dADP), EC 2.7.4.6
   ATP + dADP <=> ADP + dATP  (cytosol)
   Genes: SPAR128_RS12130
   Rhea 27677; KEGG R01137; MetaNetX MNXR101940

40. ATP:AMP Phosphotransferase Ec:2.7.4.11
   ATP + dAMP(2-) <=> ADP + dADP  (cytosol)
   Genes: SPAR128_RS04320
   MetaNetX MNXR68634

41. Ribonucleoside-Diphosphate Reductase (GDP), EC 1.17.4.1
   GDP + Reduced thioredoxin => dGDP + Water + Oxidized thioredoxin  (cytosol)
   Genes: SPAR128_RS06155 and SPAR128_RS06150 and SPAR128_RS03990
   KEGG R02019; MetaNetX MNXR104062

42. Ribonucleoside-Diphosphate Reductase (UDP), EC 1.17.4.1
   Reduced thioredoxin + UDP => dUDP + Water + Oxidized thioredoxin  (cytosol)
   Genes: SPAR128_RS03990 and SPAR128_RS06150 and SPAR128_RS06155
   KEGG R02018; MetaNetX MNXR104066

43. ribonucleoside-triphosphate reductase (ATP), EC 1.17.4.2
   ATP + Reduced thioredoxin => dATP + Water + Oxidized thioredoxin  (cytosol)
   Genes: SPAR128_RS04185
   KEGG R02014; MetaNetX MNXR104070

44. ribonucleoside-triphosphate reductase (GTP), EC 1.17.4.2
   GTP + Reduced thioredoxin => dGTP + Water + Oxidized thioredoxin  (cytosol)
   Genes: SPAR128_RS04185
   KEGG R02020; MetaNetX MNXR104073

45. Thymidine Kinase (ATP:Thymidine), EC 2.7.1.145, 2.7.1.21
   ATP + Thymidine => ADP + dTMP + proton  (cytosol)
   Genes: SPAR128_RS09225
   KEGG R01567; MetaNetX MNXR104885

46. UMP Kinase, EC 2.7.4.14, 2.7.4.22, 2.7.4.4
   ATP + UMP <=> ADP + UDP  (cytosol)
   KEGG R00158; MetaNetX MNXR105118

47. Adenylosuccinate Synthase, EC 6.3.4.4
   L-aspartate + GTP + IMP => N6-(1,2-Dicarboxyethyl)-AMP + GDP + 2 proton + hydrogenphosphate  (cytosol)
   Genes: 760869.3.18.peg
   Rhea 15756; KEGG R01135; MetaNetX MNXR95495

48. ITPcytidine 5-phosphotransferase, EC 2.7.4.14
   Cytidine + ITP(3-) => CMP + proton + IDP(3-)  (cytosol)
   Genes: SPAR128_RS10235
   MetaNetX MNXR73711

49. Nucleoside-Diphosphate Kinase (ATP:IDP), EC 2.7.4.6
   ATP + IDP(3-) <=> ADP + ITP(3-)  (cytosol)
   Genes: SPAR128_RS12130
   Rhea 30350; KEGG R00722; MetaNetX MNXR101941

50. Guanylate Kinase (GMP:ATP), EC 2.7.4.8
   ATP + GMP <=> ADP + GDP  (cytosol)
   Genes: SPAR128_RS10895
   Rhea 20783; KEGG R00332; MetaNetX MNXR100144

51. GMP Reductase, EC 1.7.1.7
   GMP + 2 proton + Nicotinamide adenine dinucleotide phosphate - reduced => IMP + Nicotinamide adenine dinucleotide phosphate + Ammonium  (cytosol)
   Genes: 760869.3.687.peg
   Rhea 17188; KEGG R01134; MetaNetX MNXR100382

52. IMP Dehydrogenase, EC 1.1.1.205
   Water + IMP + Nicotinamide adenine dinucleotide => proton + Nicotinamide adenine dinucleotide - reduced + Xanthosine 5-phosphate  (cytosol)
   Genes: 760869.3.836_19.peg
   Rhea 11711; KEGG R01130; MetaNetX MNXR100830

53. GMP Synthase, EC 6.3.5.2
   ATP + L-glutamine + Water + Xanthosine 5-phosphate => AMP + L-glutamate + GMP + 2 proton + Diphosphate  (cytosol)
   Genes: 760869.3.2139_17.peg
   Rhea 11683; KEGG R01231; MetaNetX MNXR100384

Genes: 760869.3.237_17.peg, SPAR128_RS04320, SPAR128_RS05845, SPAR128_RS09040, 760869.3.18.peg, SPAR128_RS05445, SPAR128_RS06285, SPAR128_RS10235, SPAR128_RS10895, SPAR128_RS08800, SPAR128_RS09225, SPAR128_RS08315, SPAR128_RS08295, SPAR128_RS08345, 760869.3.687.peg, 760869.3.2139_17.peg, 760869.3.836_19.peg, SPAR128_RS12130, 760869.3.1859_16.peg, SPAR128_RS06150, SPAR128_RS06155, SPAR128_RS03990, SPAR128_RS04185, 760869.3.973_20.peg

Subsystem: Nucleotide interconversion